Lactobacillus jensenii strain SNUV360 (Tjmoutinho/Lactobacillus): Nicotinate and nicotinamide metabolism
Organism: Lactobacillus jensenii
7 reactions and 6 genes.
The model file names no subsystems; reactions are grouped by the subsystem or pathway that their identifiers have in BiGG, VMH, KEGG or MetaCyc, so a group may be only a fragment of its pathway.

reaction | equation | compartment | EC | gene rule | PMID
ATP:N-ribosylnicotinamide 5'-phosphotransferase | ATP + N-Ribosylnicotinamide <-> ADP + H+ + Nicotinamide ribonucleotide | cytosol | 2.7.1.22 | 109790__SBML_DOT!SBML_DOT__peg_._805 | -
ATP:nicotinamide-nucleotide adenylyltransferase | ATP + Nicotinamide ribonucleotide <-> NAD + PPi | cytosol | 2.7.7.1, 2.7.7.18 | 109790__SBML_DOT!SBML_DOT__peg_._1306 | -
ATP:NAD+ 2'-phosphotransferase | ATP + NAD <-> NADP + ADP + H+ | cytosol | 2.7.1.23 | 109790__SBML_DOT!SBML_DOT__peg_._632 | -
Nicotinate-nucleotide:pyrophosphate phosphoribosyltransferase (carboxylating) | H+ + PRPP + Quinolinate -> CO2 + PPi + Nicotinate ribonucleotide | cytosol | 2.4.2.19 | 109790__SBML_DOT!SBML_DOT__peg_._323 | -
ATP:nicotinamide-nucleotide adenylyltransferase | ATP + Nicotinate ribonucleotide <-> PPi + Deamido-NAD | cytosol | 2.7.7.1, 2.7.7.18 | 109790__SBML_DOT!SBML_DOT__peg_._1306 or 109790__SBML_DOT!SBML_DOT__peg_._1306 | -
deamido-NAD+:ammonia ligase (AMP-forming) | ATP + NH3 + Deamido-NAD -> NAD + PPi + AMP + 2 H+ | cytosol | 6.3.1.5, 6.3.5.1 | 109790__SBML_DOT!SBML_DOT__peg_._1454 | -
Nicotinate D-ribonucleotide:diphosphate phosphoribosyltransferase | PPi + Nicotinate ribonucleotide <-> PRPP + Niacin | cytosol | 2.4.2.11 | 109790__SBML_DOT!SBML_DOT__peg_._1455 | -

Genes: 109790__SBML_DOT!SBML_DOT__peg_._323, 109790__SBML_DOT!SBML_DOT__peg_._1306, 109790__SBML_DOT!SBML_DOT__peg_._1455, 109790__SBML_DOT!SBML_DOT__peg_._805, 109790__SBML_DOT!SBML_DOT__peg_._632, 109790__SBML_DOT!SBML_DOT__peg_._1454